One subsystem of Tropheryma_whipplei_TW08/27_SEED_model (emmamglass/reconstructor), a genome-scale metabolic model of Tropheryma whipplei TW08/27: 13 reactions and 6 genes.
The model file names no subsystems; reactions are grouped by the subsystem or pathway that their identifiers have in BiGG, VMH, KEGG or MetaCyc, so a group may be only a fragment of its pathway.

1. dimethyallyl diphosphate:NADP+ oxidoreductase, EC 1.17.1.2
   NADPH + H+ + 1-Hydroxy-2-methyl-2-butenyl 4-diphosphate → H2O + NADP + DMAPP  (cytosol_0)
   Genes: fig|218496.4.peg.809

2. Dimethylallyl-diphosphate:isopentenyl-diphosphate, EC 2.5.1.1
   Isopentenyldiphosphate + DMAPP ⇌ PPi + H+ + Geranyldiphosphate  (cytosol_0)
   Genes: unknown gene and fig|218496.4.peg.625 and unknown genes

3. Geranyl-diphosphate:isopentenyl-diphosphate geranyltrans-transferase, EC 2.5.1.10
   Isopentenyldiphosphate + Geranyldiphosphate ⇌ PPi + H+ + Farnesyldiphosphate  (cytosol_0)
   Genes: fig|218496.4.peg.68 or unknown genes and fig|218496.4.peg.625 and unknown gene)

4. trans trans Farnesyl diphosphate isopentenyl diphosphate farnesyltranstransferase, EC 2.5.1.29
   Isopentenyldiphosphate + Farnesyldiphosphate → PPi + H+ + Geranylgeranyl diphosphate  (cytosol_0)
   Genes: fig|218496.4.peg.68 or fig|218496.4.peg.625

5. Isopentenyl-diphosphate delta3-delta2-isomerase, EC 5.3.3.2
   DMAPP → Isopentenyldiphosphate  (cytosol_0)
   Genes: unknown gene

6. 1-Deoxy-D-xylulose-5-phosphate isomeroreductase, EC 1.1.1.267
   NADP + 2-C-methyl-D-erythritol4-phosphate ⇌ NADPH + H+ + 1-deoxy-D-xylulose5-phosphate  (cytosol_0)
   Genes: fig|218496.4.peg.107

7. 1-hydroxy-2-methyl-2-(E)-butenyl 4-diphosphate reductase (dmpp), EC 1.17.1.2
   NADH + H+ + 1-Hydroxy-2-methyl-2-butenyl 4-diphosphate → H2O + NAD + DMAPP  (cytosol_0)
   Genes: fig|218496.4.peg.809

8. isopentenyl diphosphate NAD plus oxidoreductase, EC 1.17.1.2
   NADH + H+ + 1-Hydroxy-2-methyl-2-butenyl 4-diphosphate → H2O + NAD + Isopentenyldiphosphate  (cytosol_0)
   Genes: fig|218496.4.peg.809

9. CTP: 2-C-Methyl-D-erythritol 4-phosphate cytidylyltransferase, EC 2.7.7.60
   CTP + 2-C-methyl-D-erythritol4-phosphate ⇌ PPi + 4--cytidine5-diphospho-2-C-methyl-D-erythritol  (cytosol_0)
   Genes: fig|218496.4.peg.488

10. ATP 4 Cytidine 5 diphospho 2 C methyl D erythritol 2 phosphotransferase, EC 2.7.1.148
   ATP + 4--cytidine5-diphospho-2-C-methyl-D-erythritol ⇌ ADP + H+ + 2-phospho-4--cytidine5-diphospho-2-C-methyl-D-erythritol  (cytosol_0)
   Genes: fig|218496.4.peg.202

11. 2 Phospho 4 cytidine 5 diphospho 2 C methyl D erythritol CMP lyase cyclizing, EC 4.6.1.12
   2-phospho-4--cytidine5-diphospho-2-C-methyl-D-erythritol ⇌ CMP + 2-C-methyl-D-erythritol2-4-cyclodiphosphate  (cytosol_0)
   Genes: fig|218496.4.peg.488

12. isopentenyl-diphosphate:NAD(P)+ oxidoreductase, EC 1.17.1.2
   NADPH + H+ + 1-Hydroxy-2-methyl-2-butenyl 4-diphosphate → H2O + NADP + Isopentenyldiphosphate  (cytosol_0)
   Genes: fig|218496.4.peg.809

13. 2E 6E farnesyl diphosphate isopentenyl diphosphate farnesyltranstransferase adding 3 isopentenyl units, EC 2.5.1.83
   3 H+ + 3 PPi + all-trans-Hexaprenyl diphosphate → Farnesyldiphosphate + 3 Isopentenyldiphosphate  (cytosol_0)
   Genes: unknown gene

Subsystem: Terpenoid backbone biosynthesis